Glycine, serine and threonine metabolism - Candidatus Karelsulcia muelleri Sulcia-ALF
KEGG pathway smv00260
Organism: Candidatus Karelsulcia muelleri Sulcia-ALF (Prokaryotes > Bacteria > Bacteroidota > Karelsulcia)
Projected from a reference pathway through KEGG orthologs, so not all of it need apply to this organism.
Only part of this genome's gene assignments is listed here.
Class: Metabolism > Amino acid metabolism

Serine is derived from 3-phospho-D-glycerate, an intermediate of glycolysis, and glycine is derived from serine. Threonine is an essential amino acid, which animals cannot synthesize. In bacteria and plants, threonine is derived from aspartate.

## Threonine biosynthesis, aspartate => homoserine => threonine (module M00018, complete in this genome)
(1) L-Aspartate => 4-Phospho-L-aspartate. ATP + L-Aspartate <=> ADP + 4-Phospho-L-aspartate (R00480, EC 2.7.2.4). Catalysed by aspartate kinase: lysC (SULALF_027); bifunctional aspartokinase / homoserine dehydrogenase 1: thrA (SULALF_117).
(2) 4-Phospho-L-aspartate => L-Aspartate 4-semialdehyde. L-Aspartate 4-semialdehyde + Orthophosphate + NADP+ <=> 4-Phospho-L-aspartate + NADPH + H+ (R02291, EC 1.2.1.11). Catalysed by aspartate-semialdehyde dehydrogenase: asd (SULALF_165).
(3) L-Aspartate 4-semialdehyde <=> L-Homoserine. L-Homoserine + NAD+ <=> L-Aspartate 4-semialdehyde + NADH + H+ (R01773, EC 1.1.1.3). Catalysed by bifunctional aspartokinase / homoserine dehydrogenase 1: thrA. Alternatively: L-Homoserine + NADP+ <=> L-Aspartate 4-semialdehyde + NADPH + H+ (R01775, EC 1.1.1.3). Catalysed by bifunctional aspartokinase / homoserine dehydrogenase 1: thrA.
(4) L-Homoserine => O-Phospho-L-homoserine. ATP + L-Homoserine <=> ADP + O-Phospho-L-homoserine (R01771, EC 2.7.1.39). Catalysed by homoserine kinase: thrB (SULALF_116).
(5) O-Phospho-L-homoserine => L-Threonine. O-Phospho-L-homoserine + H2O <=> L-Threonine + Orthophosphate (R01466, EC 4.2.3.1). Catalysed by threonine synthase: thrC (SULALF_115).

## Further reactions
* L-Serine => Pyruvate. L-Serine <=> Pyruvate + Ammonia (R00220, EC 4.3.1.19). Catalysed by threonine dehydratase: ilvA (SULALF_220).
* Dihydrolipoylprotein => Lipoylprotein. Dihydrolipoylprotein + NAD+ <=> Lipoylprotein + NADH + H+ (R03815, EC 1.8.1.4). Catalysed by dihydrolipoyl dehydrogenase: lpdA (SULALF_081), lpdA (SULALF_146).
* L-Threonine => 2-Oxobutanoate. L-Threonine <=> 2-Oxobutanoate + Ammonia (R00996, EC 4.3.1.19). Catalysed by threonine dehydratase: ilvA.
* L-Serine => L-Tryptophan. L-Serine + Indoleglycerol phosphate <=> L-Tryptophan + D-Glyceraldehyde 3-phosphate + H2O (R02722, EC 4.2.1.20). Catalysed by tryptophan synthase alpha chain: trpA (SULALF_099); tryptophan synthase beta chain: trpC (SULALF_100).

## Modules complete in this genome
* Threonine biosynthesis, aspartate => homoserine => threonine (M00018)
